Haemophilus influenzae Rd KW20 (ModelSEED/ProjectNotebooks): genome-scale metabolic model of Haemophilus influenzae Rd KW20
File Haemophilus influenzae Rd KW20.xml in the GitHub repository ModelSEED/ProjectNotebooks.

The model has 1058 reactions, 960 metabolites and 578 genes. Metabolites by compartment: cytosol 872, extracellular space 88.
The model file names no subsystems; reactions are grouped by the subsystem or pathway that their identifiers have in BiGG, VMH, KEGG or MetaCyc, so a group may be only a fragment of its pathway.

Subsystems (reactions, genes):
- Reactions with no subsystem: 342, 178
- Transport: 98, 91
- Exchange and demand reactions: 89, 0
- Pyrimidine metabolism: 61, 36
- Purine metabolism: 59, 35
- Fatty acid biosynthesis: 32, 9
- Phenylalanine, tyrosine and tryptophan biosynthesis: 19, 17
- Lipopolysaccharide biosynthesis: 18, 17
- Glycine, serine and threonine metabolism: 15, 15
- Folate biosynthesis: 15, 10
- Glycolysis / Gluconeogenesis: 14, 14
- Pentose phosphate pathway: 13, 12
- Amino sugar and nucleotide sugar metabolism: 12, 12
- Cysteine and methionine metabolism: 12, 10
- Terpenoid backbone biosynthesis: 12, 8
- Vitamin B6 metabolism: 10, 7
- Pantothenate and CoA biosynthesis: 10, 7
- Histidine metabolism: 10, 9
- Ubiquinone and other terpenoid-quinone biosynthesis: 10, 10
- Valine, leucine and isoleucine biosynthesis: 9, 6
- Lysine biosynthesis: 9, 8
- Alanine, aspartate and glutamate metabolism: 9, 9
- Riboflavin metabolism: 9, 7
- Pentose and glucuronate interconversions: 8, 7
- Glyoxylate and dicarboxylate metabolism: 8, 9
- Arginine and proline metabolism: 8, 7
- Nicotinate and nicotinamide metabolism: 8, 7
- Pyruvate metabolism: 8, 8
- One carbon pool by folate: 7, 4
- Valine, leucine and isoleucine degradation: 7, 3
- Thiamine metabolism: 7, 6
- Citrate cycle (TCA cycle): 6, 6
- Fructose and mannose metabolism: 6, 6
- Peptidoglycan biosynthesis: 6, 4
- Fatty acid elongation: 6, 1
- Propanoate metabolism: 5, 6
- Glycerophospholipid metabolism: 5, 5
- Streptomycin biosynthesis: 5, 4
- Biotin metabolism: 4, 5
- Galactose metabolism: 4, 5
- Methane metabolism: 3, 4
- Porphyrin and chlorophyll metabolism: 3, 3
- Glutathione metabolism: 3, 6
- Nitrogen metabolism: 3, 2
- D-Glutamine and D-glutamate metabolism: 3, 3
- Lysine degradation: 2, 1
- Carbon fixation in photosynthetic organisms: 2, 2
- Taurine and hypotaurine metabolism: 2, 2
- Lipid A-core biosynthesis (E. coli K-12): 2, 4
- aerobic respiration I (cytochrome c): 2, 5
- glycerol-3-phosphate to cytochrome bo oxidase electron transfer: 2, 3
- superpathway of chorismate metabolism: 2, 2
- D-Alanine metabolism: 2, 2
- long-chain fatty acid activation: 2, 2
- Inositol phosphate metabolism: 2, 1
- L-lysine biosynthesis I: 1, 1
- enterobacterial common antigen biosynthesis: 1, 1
- Tropane, piperidine and pyridine alkaloid biosynthesis: 1, 0
- rubber biosynthesis: 1, 1
- Sulfur metabolism: 1, 1
- Synthesis and degradation of ketone bodies: 1, 1
- Fatty Acid Degradation: 1, 1
- molybdenum cofactor biosynthesis: 1, 3
- Naphthalene degradation: 1, 2
- L-leucine degradation I: 1, 1
- ophiobolin F biosynthesis: 1, 2
- superpathway of methylglyoxal degradation: 1, 1
- superpathway of histidine, purine, and pyrimidine biosynthesis: 1, 1
- Glycerolipid metabolism: 1, 1
- pentose phosphate pathway (oxidative branch) I: 1, 1
- Starch and sucrose metabolism: 1, 1
- superoxide radicals degradation: 1, 1
- Butanoate metabolism: 1, 2
- superpathway of phospholipid biosynthesis I (bacteria): 1, 2
- S-adenosyl-L-methionine cycle I: 1, 1
- superpathway of (Kdo)2-lipid A biosynthesis: 1, 1
- Carbon fixation pathways in prokaryotes: 1, 4
- Phenylalanine metabolism: 1, 2
- sedoheptulose bisphosphate bypass: 1, 1
- ATP biosynthesis: 1, 8
- (aminomethyl)phosphonate degradation: 1, 1
- aminopropanol phosphate biosynthesis II: 1, 0
- glycerol degradation I: 1, 1

Biomass reaction Biomass: 7.14286e-05 Cl- + 5.91017e-06 TPP + 5.30786e-06 10-Formyltetrahydrofolate + 1.42045e-05 PPi + 6.25e-05 Ca2+ + 0.000104167 Mg + 3.49162e-06 Menaquinone 8 + 40 H2O + 1.68919e-05 Spermidine + 6.64894e-06 Riboflavin + 6.76407e-05 Bactoprenyl diphosphate + 5.47046e-06 5-Methyltetrahydrofolate + 4.46429e-05 fe3 + 1.49844e-05 core oligosaccharide lipid A + 1.01626e-05 Pyridoxal phosphate + 1.73853e-05 Diisoheptadecanoylphosphatidylethanolamine + 3.56125e-06 2-Demethylmenaquinone 8 + 2.77778e-05 Putrescine + 1.66889e-05 Diisoheptadecanoylphosphatidylglycerol + 1.66889e-05 Dianteisoheptadecanoylphosphatidylglycerol + 0.025 DNA + 40 ATP + 1.60875e-05 Phosphatidylglycerol dioctadecanoyl + 2.60417e-05 Sulfate + 3.84615e-05 Zn2+ + 6.41026e-05 K+ + 7.76398e-06 CMP + 3.96825e-05 Cu2+ + 1.73853e-05 Dianteisoheptadecanoylphosphatidylethanolamine + 6.26566e-06 S-Adenosyl-L-methionine + 7.22543e-06 AMP + 3.77644e-06 NAD + 5.66893e-06 GDP + 3.27225e-06 CoA + 3.15338e-05 Peptidoglycan polymer (n subunits) + 3.19285e-06 FAD + 4.54545e-05 Mn2+ + 5.20833e-06 CTP + 8.16993e-06 GSH + 4.46429e-05 Fe2+ + 0.5 Protein + 7.0028e-06 ACP + 6.90608e-06 GMP + 3.37382e-06 NADP + 6.23441e-06 CDP + 5.64334e-06 Tetrahydrofolate + 0.05 mRNA + 1.67336e-05 phosphatidylethanolamine dioctadecanoyl + 4.80769e-06 GTP + 4.23729e-05 Co2+ => 40 Phosphate + 40 H+ + 40 ADP + Biomass + 3.15338e-05 Peptidoglycan polymer (n-1 subunits) + 7.0028e-06 apo-ACP